Pentose and glucuronate interconversions in Staphylococcus epidermidis
Subsystem of 1282.4634 (emmamglass/PATHGENN), a genome-scale metabolic model of Staphylococcus epidermidis. It holds 7 reactions and 9 genes.
The model file names no subsystems; reactions are grouped by the subsystem or pathway that their identifiers have in BiGG, VMH, KEGG or MetaCyc, so a group may be only a fragment of its pathway.
Identifiers like sep:SE0319 are KEGG genes, often of other species, which seem to stand in for this genome's matching genes.

1. CTP:D-ribitol-5-phosphate cytidylyltransferase, EC 2.7.7.40
   CTP + Ribitol 5-phosphate <=> CDP-ribitol + PPi  (cytosol)
   Genes: sep:SE0319

2. Xylulokinase, EC 2.7.1.17
   D-Lyxulose + ATP <=> D-Xylulose5-phosphate + ADP + H+  (cytosol)
   Genes: sep:SE2085

3. 2,5-dioxopentanoate:NADP+ 5-oxidoreductase, EC 1.2.1.26, 1.2.1.3
   2,5-Dioxopentanoate + H2O + NADP <=> NADPH + 2-Oxoglutarate + 2 H+  (cytosol)
   Genes: sld:T261_0279 or ser:SERP2084 or ser:SERP1729 or seps:DP17_549

4. GALU, EC 2.7.7.9
   UTP + Glucose-1-phosphate <=> PPi + UDP-glucose  (cytosol)
   Genes: ser:SERP2056

5. ATP:D-ribulose 5-phosphotransferase, EC 2.7.1.16
   alpha-D-Ribulose + ATP <=> ADP + H+ + D-Ribulose5-phosphate  (cytosol)
   Genes: sep:SE1914

6. D-Ribitol-5-phosphate:NADP+ 2-oxidoreductase, EC 1.1.1.137, 1.1.1.405
   NADP + Ribitol 5-phosphate <=> NADPH + H+ + D-Ribulose5-phosphate  (cytosol)
   Genes: sep:SE0320

7. ATP:L-ribulose 5-phosphotransferase, EC 2.7.1.16
   L-Ribulose + ATP <=> L-ribulose-5-phosphate + ADP + H+  (cytosol)
   Genes: sep:SE1914

Genes: sep:SE0319, sep:SE2085, sld:T261_0279, ser:SERP2084, ser:SERP1729, seps:DP17_549, ser:SERP2056, sep:SE1914, sep:SE0320